P. pastoris model iMT1026 v3 (edkerk/pcSecYeastSpecies): Amino sugar and nucleotide sugar Metabolism
Organism: Komagataella phaffii GS115
10 reactions and 23 genes.

1. glucosamine-6-phosphate deaminase, EC 3.5.99.6
   H2O + D-Glucosamine 6-phosphate => Ammonium + D-Fructose 6-phosphate  (cytoplasm)
   Genes: PAS_chr2-1_0626

2. aminomuconate-semialdehyde dehydrogenase, EC 1.2.1.32
   H2O + NAD+ + 2-Aminomuconate semialdehyde => 2 H+ + NADH + 2-Aminomuconate  (cytoplasm)

3. 4-trimethylaminobutyraldehyde dehydrogenase, EC 1.2.1.3
   H2O + NAD+ + 4-Trimethylammoniobutanal => 2 H+ + NADH + 4-Trimethylammoniobutanoate  (cytoplasm)

4. triacylglycerol acylhydrolase, EC 3.1.1.3
   H2O + Phosphatidate, yeast-specific => H+ + 1-Acyl-sn-glycerol 3-phosphate + Average fatty acid  (cytoplasm)
   Genes: PAS_chr2-1_0279 or PAS_chr2-1_0794

5. dihydoorotic acid dehydrogenase, EC 1.3.3.1
   Oxygen + (S)-Dihydroorotate <=> H2O2 + Orotate  (mitochondrion)
   Genes: PAS_chr2-2_0021

6. dolichyl-phosphate-mannose-protein mannosyltransferase, EC 2.4.1.109
   Dolichyl phosphate D-mannose <=> Dolichyl phosphate + H+ + (Man)1 (Ser/Thr)1  (endoplasmic reticulum)
   Genes: PAS_chr2-1_0256 or PAS_chr2-1_0212 or PAS_chr4_0777 or PAS_chr1-1_0286

7. 2-Dehydropantoate mitochondrial transport
   2-Dehydropantoate [cytoplasm] <=> 2-Dehydropantoate [mitochondrion]

8. 2-Isopropylmalate transport, diffusion, mitochondrial
   3-Carboxy-3-hydroxy-4-methylpentanoate [cytoplasm] <=> 3-Carboxy-3-hydroxy-4-methylpentanoate [mitochondrion]

9. ATP synthase, vacuole, EC 3.6.3.14
   3 H+ [cytoplasm] + Phosphate [vacuole] + ADP [vacuole] => H2O [vacuole] + 2 H+ [vacuole] + ATP [vacuole]
   Genes: PAS_chr3_1093 and PAS_chr3_0704 and PAS_chr4_0990 and PAS_chr1-1_0195 and PAS_chr3_1236 and PAS_c131_0021 and PAS_chr2-1_0687 and PAS_chr3_1040 and PAS_chr2-2_0227 and PAS_chr4_0255 and PAS_chr1-1_0309 and PAS_chr4_0674 and PAS_chr2-1_0246 and PAS_chr1-3_0066

10. threonyl-tRNA synthetase, mitochondrial, EC 6.1.1.3
   ATP + L-Threonine + tRNA(Thr) => Diphosphate + AMP + L-Threonyl-tRNA(Thr)  (mitochondrion)
   Genes: PAS_chr2-1_0673

Genes: PAS_chr2-1_0626, PAS_chr2-1_0279, PAS_chr2-1_0794, PAS_chr2-2_0021, PAS_chr2-1_0256, PAS_chr2-1_0212, PAS_chr4_0777, PAS_chr1-1_0286, PAS_chr3_1093, PAS_chr3_0704, PAS_chr4_0990, PAS_chr1-1_0195, PAS_chr3_1236, PAS_c131_0021, PAS_chr2-1_0687, PAS_chr3_1040, PAS_chr2-2_0227, PAS_chr4_0255, PAS_chr1-1_0309, PAS_chr4_0674, PAS_chr2-1_0246, PAS_chr1-3_0066, PAS_chr2-1_0673